One subsystem of AGORA2 Escherichia coli 2875000, a genome-scale metabolic model of Escherichia coli 2875000, version 2.01: 1161 reactions (part 1 of 6).

reaction | equation | compartment | EC | gene rule | PMID
1,5-Diaminopentane diffusion extracellular to periplasm | 1,5-Diaminopentane [extracellular space] <=> 1,5-Diaminopentane [periplasm] | several | - | - | -
Lysine/Cadaverine antiporter, periplasmatic | 1,5-Diaminopentane [cytosol] + H+ [periplasm] + L-lysine [periplasm] <=> 1,5-Diaminopentane [periplasm] + H+ [cytosol] + L-lysine [cytosol] | several | - | - | -
L-lysine reversible transport via proton symport, periplasmatic | H+ [periplasm] + L-lysine [periplasm] <=> H+ [cytosol] + L-lysine [cytosol] | several | - | - | -
L-lysine transport out via proton antiport (cytoplasm to extracellular), periplasmatic | H+ [periplasm] + L-lysine [cytosol] => H+ [cytosol] + L-lysine [periplasm] | several | - | - | -
L-lysine diffusion extracellular to periplasm | L-lysine [extracellular space] <=> L-lysine [periplasm] | several | - | - | -
1,5-Diaminopentane (cadaverine) export, periplasmatic | 1,5-Diaminopentane [cytosol] => 1,5-Diaminopentane [periplasm] | several | - | - | -
1-hydroxy S-ibuprofen-glucuronide diffusion extracellular to periplasm | 1-hydroxy S-ibuprofen-glucuronide [extracellular space] <=> 1-hydroxy S-ibuprofen-glucuronide [periplasm] | several | - | - | -
Glucuronate transport in via proton symport (in),1-hydroxy S-ibuprofen-glucuronide, periplasmatic | 1-hydroxy S-ibuprofen-glucuronide [periplasm] + H+ [periplasm] => 1-hydroxy S-ibuprofen-glucuronide [cytosol] + H+ [cytosol] | several | - | - | -
beta-glucuronidase reaction product export,1-hydroxy S-ibuprofen, periplasmatic | 1-hydroxy S-ibuprofen [cytosol] => 1-hydroxy S-ibuprofen [periplasm] | several | - | - | -
1-hydroxy S-ibuprofen diffusion extracellular to periplasm | 1-hydroxy S-ibuprofen [extracellular space] <=> 1-hydroxy S-ibuprofen [periplasm] | several | - | - | -
1-OH-midazolam-glucuronide diffusion extracellular to periplasm | 1-OH-midazolam-glucuronide [extracellular space] <=> 1-OH-midazolam-glucuronide [periplasm] | several | - | - | -
Glucuronate transport in via proton symport 1-OH-midazolam-glucuronide, periplasmatic | 1-OH-midazolam-glucuronide [periplasm] + H+ [periplasm] => 1-OH-midazolam-glucuronide [cytosol] + H+ [cytosol] | several | - | - | -
beta-glucuronidase reaction product export 1-OH-midazolam, periplasmatic | 1-OH-midazolam [cytosol] => 1-OH-midazolam [periplasm] | several | - | - | -
1-OH-midazolam diffusion extracellular to periplasm | 1-OH-midazolam [extracellular space] <=> 1-OH-midazolam [periplasm] | several | - | - | -
2-Dehydro-3-deoxy-D-gluconate diffusion extracellular to periplasm | 2-Dehydro-3-deoxy-D-gluconate [extracellular space] <=> 2-Dehydro-3-deoxy-D-gluconate [periplasm] | several | - | - | -
2-dehydro-3-deoxy-D-gluconate transport via proton symport, reversible, periplasmatic | 2-Dehydro-3-deoxy-D-gluconate [periplasm] + H+ [periplasm] <=> 2-Dehydro-3-deoxy-D-gluconate [cytosol] + H+ [cytosol] | several | - | - | -
2-Demethylmenaquinone 8 diffusion extracellular to periplasm | 2-Demethylmenaquinone 8 [extracellular space] <=> 2-Demethylmenaquinone 8 [periplasm] | several | - | - | -
2-Demethylmenaquinone 8 uptake via ABC transporter, periplasmatic | 2-Demethylmenaquinone 8 [periplasm] + ATP [cytosol] + H2O [cytosol] => 2-Demethylmenaquinone 8 [cytosol] + ADP [cytosol] + H+ [cytosol] + phosphate [cytosol] | several | - | - | -
2-hydroxy-atorvastatin-acyl-glucuronide diffusion extracellular to periplasm | 2-hydroxy-atorvastatin-acyl-glucuronide [extracellular space] <=> 2-hydroxy-atorvastatin-acyl-glucuronide [periplasm] | several | - | - | -
Glucuronate transport in via proton symport 2-hydroxy-atorvastatin-acyl-glucuronide, periplasmatic | 2-hydroxy-atorvastatin-acyl-glucuronide [periplasm] + H+ [periplasm] => 2-hydroxy-atorvastatin-acyl-glucuronide [cytosol] + H+ [cytosol] | several | - | - | -
beta-glucuronidase reaction product export 2-hydroxy-atorvastatin-acid / ortho-hydroxy-atorvastatin acid, periplasmatic | 2-hydroxy-atorvastatin-acid / ortho-hydroxy-atorvastatin acid [cytosol] => 2-hydroxy-atorvastatin-acid / ortho-hydroxy-atorvastatin acid [periplasm] | several | - | - | -
2-hydroxy-atorvastatin-acid / ortho-hydroxy-atorvastatin acid diffusion extracellular to periplasm | 2-hydroxy-atorvastatin-acid / ortho-hydroxy-atorvastatin acid [extracellular space] <=> 2-hydroxy-atorvastatin-acid / ortho-hydroxy-atorvastatin acid [periplasm] | several | - | - | -
2-hydroxy-atorvastatin-lactone-glucuronide diffusion extracellular to periplasm | 2-hydroxy-atorvastatin-lactone-glucuronide [extracellular space] <=> 2-hydroxy-atorvastatin-lactone-glucuronide [periplasm] | several | - | - | -
Glucuronate transport in via proton symport 2-hydroxy-atorvastatin-lactone-glucuronide, periplasmatic | 2-hydroxy-atorvastatin-lactone-glucuronide [periplasm] + H+ [periplasm] => 2-hydroxy-atorvastatin-lactone-glucuronide [cytosol] + H+ [cytosol] | several | - | - | -
beta-glucuronidase reaction product export 2-hydroxy-atorvastatin-lactone / ortho-hydroxy-atorvastatin lactone, periplasmatic | 2-hydroxy-atorvastatin-lactone / ortho-hydroxy-atorvastatin lactone [cytosol] => 2-hydroxy-atorvastatin-lactone / ortho-hydroxy-atorvastatin lactone [periplasm] | several | - | - | -
2-hydroxy-atorvastatin-lactone / ortho-hydroxy-atorvastatin lactone diffusion extracellular to periplasm | 2-hydroxy-atorvastatin-lactone / ortho-hydroxy-atorvastatin lactone [extracellular space] <=> 2-hydroxy-atorvastatin-lactone / ortho-hydroxy-atorvastatin lactone [periplasm] | several | - | - | -
2-hydroxy S-ibuprofen-glucuronide diffusion extracellular to periplasm | 2-hydroxy S-ibuprofen-glucuronide [extracellular space] <=> 2-hydroxy S-ibuprofen-glucuronide [periplasm] | several | - | - | -
Glucuronate transport in via proton symport (in),2-hydroxy S-ibuprofen-glucuronide, periplasmatic | 2-hydroxy S-ibuprofen-glucuronide [periplasm] + H+ [periplasm] => 2-hydroxy S-ibuprofen-glucuronide [cytosol] + H+ [cytosol] | several | - | - | -
beta-glucuronidase reaction product export,2-hydroxy-S-ibuprofen, periplasmatic | 2-hydroxy-S-ibuprofen [cytosol] => 2-hydroxy-S-ibuprofen [periplasm] | several | - | - | -
2-hydroxy-S-ibuprofen diffusion extracellular to periplasm | 2-hydroxy-S-ibuprofen [extracellular space] <=> 2-hydroxy-S-ibuprofen [periplasm] | several | - | - | -
2-Hydroxyphenylacetate diffusion extracellular to periplasm | 2-Hydroxyphenylacetate [extracellular space] <=> 2-Hydroxyphenylacetate [periplasm] | several | - | - | -
2-Hydroxyphenylacetate transport in via proton symport reversible, periplasmatic | 2-Hydroxyphenylacetate [periplasm] + H+ [periplasm] <=> 2-Hydroxyphenylacetate [cytosol] + H+ [cytosol] | several | - | - | -
2-Oxobutanoate diffusion extracellular to periplasm | 2-Oxobutanoate [extracellular space] <=> 2-Oxobutanoate [periplasm] | several | - | - | -
2-Oxobutanoate transport via proton symport, reversible, periplasmatic | 2-Oxobutanoate [periplasm] + H+ [periplasm] <=> 2-Oxobutanoate [cytosol] + H+ [cytosol] | several | - | - | -
2-Hydroxy Carbamazepine Glucuronide diffusion extracellular to periplasm | 2-Hydroxy Carbamazepine Glucuronide [extracellular space] <=> 2-Hydroxy Carbamazepine Glucuronide [periplasm] | several | - | - | -
Glucuronate transport in via proton symport 2-Hydroxy Carbamazepine Glucuronide, periplasmatic | 2-Hydroxy Carbamazepine Glucuronide [periplasm] + H+ [periplasm] => 2-Hydroxy Carbamazepine Glucuronide [cytosol] + H+ [cytosol] | several | - | - | -
beta-glucuronidase reaction product export 2-Hydroxycarbamazepine, periplasmatic | 2-Hydroxycarbamazepine [cytosol] => 2-Hydroxycarbamazepine [periplasm] | several | - | - | -
2-Hydroxycarbamazepine diffusion extracellular to periplasm | 2-Hydroxycarbamazepine [extracellular space] <=> 2-Hydroxycarbamazepine [periplasm] | several | - | - | -
2-Hydroxymetronidazole Glucuronide diffusion extracellular to periplasm | 2-Hydroxymetronidazole Glucuronide [extracellular space] <=> 2-Hydroxymetronidazole Glucuronide [periplasm] | several | - | - | -
Glucuronate transport in via proton symport 2-Hydroxymetronidazole Glucuronide, periplasmatic | 2-Hydroxymetronidazole Glucuronide [periplasm] + H+ [periplasm] => 2-Hydroxymetronidazole Glucuronide [cytosol] + H+ [cytosol] | several | - | - | -
beta-glucuronidase reaction product export 2-Hydroxymetronidazole, periplasmatic | 2-Hydroxymetronidazole [cytosol] => 2-Hydroxymetronidazole [periplasm] | several | - | - | -
2-Hydroxymetronidazole diffusion extracellular to periplasm | 2-Hydroxymetronidazole [extracellular space] <=> 2-Hydroxymetronidazole [periplasm] | several | - | - | -
(3,4-dihydroxyphenyl)acetate diffusion extracellular to periplasm | (3,4-dihydroxyphenyl)acetate [extracellular space] <=> (3,4-dihydroxyphenyl)acetate [periplasm] | several | - | - | -
(3,4-dihydroxyphenyl)acetate transport in via proton symport reversible, periplasmatic | (3,4-dihydroxyphenyl)acetate [periplasm] + H+ [periplasm] <=> (3,4-dihydroxyphenyl)acetate [cytosol] + H+ [cytosol] | several | - | - | -
L-dopa diffusion extracellular to periplasm | L-dopa [extracellular space] <=> L-dopa [periplasm] | several | - | - | -
L-Dopa/Dopamine antiport, periplasmatic | L-dopa [periplasm] + Dopamine [cytosol] <=> L-dopa [cytosol] + Dopamine [periplasm] | several | - | - | -
Dopamine diffusion extracellular to periplasm | Dopamine [extracellular space] <=> Dopamine [periplasm] | several | - | - | -
3-hydroxy S-ibuprofen-glucuronide diffusion extracellular to periplasm | 3-hydroxy S-ibuprofen-glucuronide [extracellular space] <=> 3-hydroxy S-ibuprofen-glucuronide [periplasm] | several | - | - | -
Glucuronate transport in via proton symport (in),3-hydroxy S-ibuprofen-glucuronide, periplasmatic | 3-hydroxy S-ibuprofen-glucuronide [periplasm] + H+ [periplasm] => 3-hydroxy S-ibuprofen-glucuronide [cytosol] + H+ [cytosol] | several | - | - | -
beta-glucuronidase reaction product export,3-hydroxy S-ibuprofen, periplasmatic | 3-hydroxy S-ibuprofen [cytosol] => 3-hydroxy S-ibuprofen [periplasm] | several | - | - | -
3-hydroxy S-ibuprofen diffusion extracellular to periplasm | 3-hydroxy S-ibuprofen [extracellular space] <=> 3-hydroxy S-ibuprofen [periplasm] | several | - | - | -
3-Hydroxyphenylacetate diffusion extracellular to periplasm | 3-Hydroxyphenylacetate [extracellular space] <=> 3-Hydroxyphenylacetate [periplasm] | several | - | - | -
3-Hydroxyphenylacetate transport in via proton symport reversible, periplasmatic | 3-Hydroxyphenylacetate [periplasm] + H+ [periplasm] <=> 3-Hydroxyphenylacetate [cytosol] + H+ [cytosol] | several | - | - | -
beta-glucuronidase reaction product export 3-methoxy-acetaminophen, periplasmatic | 3-methoxy-acetaminophen [cytosol] => 3-methoxy-acetaminophen [periplasm] | several | - | - | -
3-methoxy-acetaminophen diffusion extracellular to periplasm | 3-methoxy-acetaminophen [extracellular space] <=> 3-methoxy-acetaminophen [periplasm] | several | - | - | -
3-Hydroxy Carbamazepine Glucuronide diffusion extracellular to periplasm | 3-Hydroxy Carbamazepine Glucuronide [extracellular space] <=> 3-Hydroxy Carbamazepine Glucuronide [periplasm] | several | - | - | -
Glucuronate transport in via proton symport 3-Hydroxy Carbamazepine Glucuronide, periplasmatic | 3-Hydroxy Carbamazepine Glucuronide [periplasm] + H+ [periplasm] => 3-Hydroxy Carbamazepine Glucuronide [cytosol] + H+ [cytosol] | several | - | - | -
beta-glucuronidase reaction product export 3-Hydroxycarbamazepine, periplasmatic | 3-Hydroxycarbamazepine [cytosol] => 3-Hydroxycarbamazepine [periplasm] | several | - | - | -
3-Hydroxycarbamazepine diffusion extracellular to periplasm | 3-Hydroxycarbamazepine [extracellular space] <=> 3-Hydroxycarbamazepine [periplasm] | several | - | - | -
3-Hydroxydesloratadine Glucuronide diffusion extracellular to periplasm | 3-Hydroxydesloratadine Glucuronide [extracellular space] <=> 3-Hydroxydesloratadine Glucuronide [periplasm] | several | - | - | -
Glucuronate transport in via proton symport 3-Hydroxydesloratadine Glucuronide, periplasmatic | 3-Hydroxydesloratadine Glucuronide [periplasm] + H+ [periplasm] => 3-Hydroxydesloratadine Glucuronide [cytosol] + H+ [cytosol] | several | - | - | -
beta-glucuronidase reaction product export 3-Hydroxydesloratadine, periplasmatic | 3-Hydroxydesloratadine [cytosol] => 3-Hydroxydesloratadine [periplasm] | several | - | - | -
3-Hydroxydesloratadine diffusion extracellular to periplasm | 3-Hydroxydesloratadine [extracellular space] <=> 3-Hydroxydesloratadine [periplasm] | several | - | - | -
3-Hydroxy N-Desethylamiodarone Glucuronide (3-Hydroxy_MDEA_Glc) (M15) diffusion extracellular to periplasm | 3-Hydroxy N-Desethylamiodarone Glucuronide (3-Hydroxy_MDEA_Glc) (M15) [extracellular space] <=> 3-Hydroxy N-Desethylamiodarone Glucuronide (3-Hydroxy_MDEA_Glc) (M15) [periplasm] | several | - | - | -
Glucuronate transport in via proton symport 3-Hydroxy N-Desethylamiodarone Glucuronide (3-Hydroxy_MDEA_Glc) (M15), periplasmatic | 3-Hydroxy N-Desethylamiodarone Glucuronide (3-Hydroxy_MDEA_Glc) (M15) [periplasm] + H+ [periplasm] => 3-Hydroxy N-Desethylamiodarone Glucuronide (3-Hydroxy_MDEA_Glc) (M15) [cytosol] + H+ [cytosol] | several | - | - | -
beta-glucuronidase reaction product export 3-Hydroxy N-Desethylamiodarone (3-Hydroxy_MDEA) (M8), periplasmatic | 3-Hydroxy N-Desethylamiodarone (3-Hydroxy_MDEA) (M8) [cytosol] => 3-Hydroxy N-Desethylamiodarone (3-Hydroxy_MDEA) (M8) [periplasm] | several | - | - | -
3-Hydroxy N-Desethylamiodarone (3-Hydroxy_MDEA) (M8) diffusion extracellular to periplasm | 3-Hydroxy N-Desethylamiodarone (3-Hydroxy_MDEA) (M8) [extracellular space] <=> 3-Hydroxy N-Desethylamiodarone (3-Hydroxy_MDEA) (M8) [periplasm] | several | - | - | -
3-Hydroxymorphinan O-Glucuronide diffusion extracellular to periplasm | 3-Hydroxymorphinan O-Glucuronide [extracellular space] <=> 3-Hydroxymorphinan O-Glucuronide [periplasm] | several | - | - | -
Glucuronate transport in via proton symport 3-Hydroxymorphinan O-Glucuronide, periplasmatic | 3-Hydroxymorphinan O-Glucuronide [periplasm] + H+ [periplasm] => 3-Hydroxymorphinan O-Glucuronide [cytosol] + H+ [cytosol] | several | - | - | -
beta-glucuronidase reaction product export 3-Hydroxymorphinan, periplasmatic | 3-Hydroxymorphinan [cytosol] => 3-Hydroxymorphinan [periplasm] | several | - | - | -
3-Hydroxymorphinan diffusion extracellular to periplasm | 3-Hydroxymorphinan [extracellular space] <=> 3-Hydroxymorphinan [periplasm] | several | - | - | -
4-Aminobutanoate diffusion extracellular to periplasm | 4-Aminobutanoate [extracellular space] <=> 4-Aminobutanoate [periplasm] | several | - | - | -
4-aminobutyrate reversible transport in via proton symport, irreversible, periplasmatic | 4-Aminobutanoate [periplasm] + H+ [periplasm] => 4-Aminobutanoate [cytosol] + H+ [cytosol] | several | - | - | -
4-aminobutyrate/glutamate antiport, periplasmatic | 4-Aminobutanoate [cytosol] + L-glutamate [periplasm] <=> 4-Aminobutanoate [periplasm] + L-glutamate [cytosol] | several | - | - | -
4-Aminobenzoate diffusion extracellular to periplasm | 4-Aminobenzoate [extracellular space] <=> 4-Aminobenzoate [periplasm] | several | - | - | -
4-aminobenzoic acid transport via proton symport, periplasmatic | 4-Aminobenzoate [periplasm] + H+ [periplasm] => 4-Aminobenzoate [cytosol] + H+ [cytosol] | several | - | - | -
4-Dehydroxytempol 1-O-Glucuronide diffusion extracellular to periplasm | 4-Dehydroxytempol 1-O-Glucuronide [extracellular space] <=> 4-Dehydroxytempol 1-O-Glucuronide [periplasm] | several | - | - | -
Glucuronate transport in via proton symport 4-Dehydroxytempol 1-O-Glucuronide, periplasmatic | 4-Dehydroxytempol 1-O-Glucuronide [periplasm] + H+ [periplasm] => 4-Dehydroxytempol 1-O-Glucuronide [cytosol] + H+ [cytosol] | several | - | - | -
beta-glucuronidase reaction product export 4-Dehydroxytempol, periplasmatic | 4-Dehydroxytempol [cytosol] => 4-Dehydroxytempol [periplasm] | several | - | - | -
4-Dehydroxytempol diffusion extracellular to periplasm | 4-Dehydroxytempol [extracellular space] <=> 4-Dehydroxytempol [periplasm] | several | - | - | -
4-OH-midazolam-glucuronide diffusion extracellular to periplasm | 4-OH-midazolam-glucuronide [extracellular space] <=> 4-OH-midazolam-glucuronide [periplasm] | several | - | - | -
Glucuronate transport in via proton symport 4-OH-midazolam-glucuronide, periplasmatic | 4-OH-midazolam-glucuronide [periplasm] + H+ [periplasm] => 4-OH-midazolam-glucuronide [cytosol] + H+ [cytosol] | several | - | - | -
(4-hydroxyphenyl)acetaldehyde diffusion extracellular to periplasm | (4-hydroxyphenyl)acetaldehyde [extracellular space] <=> (4-hydroxyphenyl)acetaldehyde [periplasm] | several | - | - | -
(4-hydroxyphenyl)acetaldehyde transport in via proton symport reversible, periplasmatic | (4-hydroxyphenyl)acetaldehyde [periplasm] + H+ [periplasm] <=> (4-hydroxyphenyl)acetaldehyde [cytosol] + H+ [cytosol] | several | - | - | -
beta-glucuronidase reaction product export 4-OH-midazolam, periplasmatic | 4-OH-midazolam [cytosol] => 4-OH-midazolam [periplasm] | several | - | - | -
4-OH-midazolam diffusion extracellular to periplasm | 4-OH-midazolam [extracellular space] <=> 4-OH-midazolam [periplasm] | several | - | - | -
4-Hydroxydiclofenac Glucuronide diffusion extracellular to periplasm | 4-Hydroxydiclofenac Glucuronide [extracellular space] <=> 4-Hydroxydiclofenac Glucuronide [periplasm] | several | - | - | -
Glucuronate transport in via proton symport 4-Hydroxydiclofenac Glucuronide, periplasmatic | 4-Hydroxydiclofenac Glucuronide [periplasm] + H+ [periplasm] => 4-Hydroxydiclofenac Glucuronide [cytosol] + H+ [cytosol] | several | - | - | -
beta-glucuronidase reaction product export 4-Hydroxydiclofenac, periplasmatic | 4-Hydroxydiclofenac [cytosol] => 4-Hydroxydiclofenac [periplasm] | several | - | - | -
4-Hydroxydiclofenac diffusion extracellular to periplasm | 4-Hydroxydiclofenac [extracellular space] <=> 4-Hydroxydiclofenac [periplasm] | several | - | - | -
4-Hydroxybenzyl Ketoprofen Glucuronide diffusion extracellular to periplasm | 4-Hydroxybenzyl Ketoprofen Glucuronide [extracellular space] <=> 4-Hydroxybenzyl Ketoprofen Glucuronide [periplasm] | several | - | - | -
Glucuronate transport in via proton symport 4-Hydroxybenzyl Ketoprofen Glucuronide, periplasmatic | 4-Hydroxybenzyl Ketoprofen Glucuronide [periplasm] + H+ [periplasm] => 4-Hydroxybenzyl Ketoprofen Glucuronide [cytosol] + H+ [cytosol] | several | - | - | -
beta-glucuronidase reaction product export 4-Hydroxybenzyl Ketoprofen, periplasmatic | 4-Hydroxybenzyl Ketoprofen [cytosol] => 4-Hydroxybenzyl Ketoprofen [periplasm] | several | - | - | -
4-Hydroxybenzyl Ketoprofen diffusion extracellular to periplasm | 4-Hydroxybenzyl Ketoprofen [extracellular space] <=> 4-Hydroxybenzyl Ketoprofen [periplasm] | several | - | - | -
4-Hydroxy Levamisole Glucuronide diffusion extracellular to periplasm | 4-Hydroxy Levamisole Glucuronide [extracellular space] <=> 4-Hydroxy Levamisole Glucuronide [periplasm] | several | - | - | -
Glucuronate transport in via proton symport 4-Hydroxy Levamisole Glucuronide, periplasmatic | 4-Hydroxy Levamisole Glucuronide [periplasm] + H+ [periplasm] => 4-Hydroxy Levamisole Glucuronide [cytosol] + H+ [cytosol] | several | - | - | -
beta-glucuronidase reaction product export 4-Hydroxy Levamisole (M1), periplasmatic | 4-Hydroxy Levamisole (M1) [cytosol] => 4-Hydroxy Levamisole (M1) [periplasm] | several | - | - | -
4-Hydroxy Levamisole (M1) diffusion extracellular to periplasm | 4-Hydroxy Levamisole (M1) [extracellular space] <=> 4-Hydroxy Levamisole (M1) [periplasm] | several | - | - | -
4-Hydroxymethamphetamine Glucuronide diffusion extracellular to periplasm | 4-Hydroxymethamphetamine Glucuronide [extracellular space] <=> 4-Hydroxymethamphetamine Glucuronide [periplasm] | several | - | - | -
Glucuronate transport in via proton symport 4-Hydroxymethamphetamine Glucuronide, periplasmatic | 4-Hydroxymethamphetamine Glucuronide [periplasm] + H+ [periplasm] => 4-Hydroxymethamphetamine Glucuronide [cytosol] + H+ [cytosol] | several | - | - | -
beta-glucuronidase reaction product export 4-Hydroxymethamphetamine, periplasmatic | 4-Hydroxymethamphetamine [cytosol] => 4-Hydroxymethamphetamine [periplasm] | several | - | - | -
4-Hydroxymethamphetamine diffusion extracellular to periplasm | 4-Hydroxymethamphetamine [extracellular space] <=> 4-Hydroxymethamphetamine [periplasm] | several | - | - | -
4-Hydroxypropranolol Glucuronide diffusion extracellular to periplasm | 4-Hydroxypropranolol Glucuronide [extracellular space] <=> 4-Hydroxypropranolol Glucuronide [periplasm] | several | - | - | -
Glucuronate transport in via proton symport 4-Hydroxypropranolol Glucuronide, periplasmatic | 4-Hydroxypropranolol Glucuronide [periplasm] + H+ [periplasm] => 4-Hydroxypropranolol Glucuronide [cytosol] + H+ [cytosol] | several | - | - | -
beta-glucuronidase reaction product export 4-Hydroxypropanolol, periplasmatic | 4-Hydroxypropanolol [cytosol] => 4-Hydroxypropanolol [periplasm] | several | - | - | -
4-Hydroxypropanolol diffusion extracellular to periplasm | 4-Hydroxypropanolol [extracellular space] <=> 4-Hydroxypropanolol [periplasm] | several | - | - | -
4-Hydroxy Triazolam Glucuronide diffusion extracellular to periplasm | 4-Hydroxy Triazolam Glucuronide [extracellular space] <=> 4-Hydroxy Triazolam Glucuronide [periplasm] | several | - | - | -
Glucuronate transport in via proton symport 4-Hydroxy Triazolam Glucuronide, periplasmatic | 4-Hydroxy Triazolam Glucuronide [periplasm] + H+ [periplasm] => 4-Hydroxy Triazolam Glucuronide [cytosol] + H+ [cytosol] | several | - | - | -
beta-glucuronidase reaction product export 4-Hydroxytriazolam, periplasmatic | 4-Hydroxytriazolam [cytosol] => 4-Hydroxytriazolam [periplasm] | several | - | - | -
4-Hydroxytriazolam diffusion extracellular to periplasm | 4-Hydroxytriazolam [extracellular space] <=> 4-Hydroxytriazolam [periplasm] | several | - | - | -
4-Hydroxyvoriconazole Glucuronide diffusion extracellular to periplasm | 4-Hydroxyvoriconazole Glucuronide [extracellular space] <=> 4-Hydroxyvoriconazole Glucuronide [periplasm] | several | - | - | -
Glucuronate transport in via proton symport 4-Hydroxyvoriconazole Glucuronide, periplasmatic | 4-Hydroxyvoriconazole Glucuronide [periplasm] + H+ [periplasm] => 4-Hydroxyvoriconazole Glucuronide [cytosol] + H+ [cytosol] | several | - | - | -
beta-glucuronidase reaction product export 4-Hydroxyvoriconazole, periplasmatic | 4-Hydroxyvoriconazole [cytosol] => 4-Hydroxyvoriconazole [periplasm] | several | - | - | -
4-Hydroxyvoriconazole diffusion extracellular to periplasm | 4-Hydroxyvoriconazole [extracellular space] <=> 4-Hydroxyvoriconazole [periplasm] | several | - | - | -
5-aminosalicylic acid (Mesalamine) diffusion extracellular to periplasm | 5-Aminosalicylic Acid (Mesalamine) [extracellular space] <=> 5-Aminosalicylic Acid (Mesalamine) [periplasm] | several | - | - | -
5-aminosalicylic acid permease, periplasmatic | 5-Aminosalicylic Acid (Mesalamine) [periplasm] <=> 5-Aminosalicylic Acid (Mesalamine) [cytosol] | several | - | - | -
5-Fluorouracil diffusion extracellular to periplasm | 5-Fluorouracil [extracellular space] <=> 5-Fluorouracil [periplasm] | several | - | - | -
5-Fluorouracil transport via Faciliated Diffusion, periplasmatic | 5-Fluorouracil [periplasm] <=> 5-Fluorouracil [cytosol] | several | - | - | -
5-Methyltetrahydrofolate diffusion extracellular to periplasm | 5-Methyltetrahydrofolate [extracellular space] <=> 5-Methyltetrahydrofolate [periplasm] | several | - | - | -
5-hydroxy-fluvastatin-glucuronide diffusion extracellular to periplasm | 5-hydroxy-fluvastatin-glucuronide [extracellular space] <=> 5-hydroxy-fluvastatin-glucuronide [periplasm] | several | - | - | -
Glucuronate transport in via proton symport 5-hydroxy-fluvastatin-glucuronide, periplasmatic | 5-hydroxy-fluvastatin-glucuronide [periplasm] + H+ [periplasm] => 5-hydroxy-fluvastatin-glucuronide [cytosol] + H+ [cytosol] | several | - | - | -
beta-glucuronidase reaction product export 5-hydroxy-fluvastatin, periplasmatic | 5-hydroxy-fluvastatin [cytosol] => 5-hydroxy-fluvastatin [periplasm] | several | - | - | -
5-hydroxy-fluvastatin diffusion extracellular to periplasm | 5-hydroxy-fluvastatin [extracellular space] <=> 5-hydroxy-fluvastatin [periplasm] | several | - | - | -
5-Hydroxy-Sulfapyridine-O-Glucuronide diffusion extracellular to periplasm | 5-Hydroxy-Sulfapyridine-O-Glucuronide [extracellular space] <=> 5-Hydroxy-Sulfapyridine-O-Glucuronide [periplasm] | several | - | - | -
Glucuronate transport in via proton symport 5-Hydroxy-Sulfapyridine-O-Glucuronide, periplasmatic | 5-Hydroxy-Sulfapyridine-O-Glucuronide [periplasm] + H+ [periplasm] => 5-Hydroxy-Sulfapyridine-O-Glucuronide [cytosol] + H+ [cytosol] | several | - | - | -
beta-glucuronidase reaction product export 5-Hydroxy-Sulfapyridine, periplasmatic | 5-Hydroxy-Sulfapyridine [cytosol] => 5-Hydroxy-Sulfapyridine [periplasm] | several | - | - | -
5-Hydroxy-Sulfapyridine diffusion extracellular to periplasm | 5-Hydroxy-Sulfapyridine [extracellular space] <=> 5-Hydroxy-Sulfapyridine [periplasm] | several | - | - | -
6-beta-OH-gliclazide-glucuronide diffusion extracellular to periplasm | 6-beta-OH-gliclazide-glucuronide [extracellular space] <=> 6-beta-OH-gliclazide-glucuronide [periplasm] | several | - | - | -
Glucuronate transport in via proton symport 6-beta-OH-gliclazide-glucuronide, periplasmatic | 6-beta-OH-gliclazide-glucuronide [periplasm] + H+ [periplasm] => 6-beta-OH-gliclazide-glucuronide [cytosol] + H+ [cytosol] | several | - | - | -
beta-glucuronidase reaction product export 6-beta-OH-gliclazide, periplasmatic | 6-beta-OH-gliclazide [cytosol] => 6-beta-OH-gliclazide [periplasm] | several | - | - | -
6-beta-OH-gliclazide diffusion extracellular to periplasm | 6-beta-OH-gliclazide [extracellular space] <=> 6-beta-OH-gliclazide [periplasm] | several | - | - | -
6-hydroxy-fluvastatin-glucuronide diffusion extracellular to periplasm | 6-hydroxy-fluvastatin-glucuronide [extracellular space] <=> 6-hydroxy-fluvastatin-glucuronide [periplasm] | several | - | - | -
Glucuronate transport in via proton symport 6-hydroxy-fluvastatin-glucuronide, periplasmatic | 6-hydroxy-fluvastatin-glucuronide [periplasm] + H+ [periplasm] => 6-hydroxy-fluvastatin-glucuronide [cytosol] + H+ [cytosol] | several | - | - | -
beta-glucuronidase reaction product export 6-hydroxy-fluvastatin, periplasmatic | 6-hydroxy-fluvastatin [cytosol] => 6-hydroxy-fluvastatin [periplasm] | several | - | - | -
6-hydroxy-fluvastatin diffusion extracellular to periplasm | 6-hydroxy-fluvastatin [extracellular space] <=> 6-hydroxy-fluvastatin [periplasm] | several | - | - | -
7-Aminoclonazepam diffusion extracellular to periplasm | 7-Aminoclonazepam [extracellular space] <=> 7-Aminoclonazepam [periplasm] | several | - | - | -
7-beta-OH-gliclazide-glucuronide diffusion extracellular to periplasm | 7-beta-OH-gliclazide-glucuronide [extracellular space] <=> 7-beta-OH-gliclazide-glucuronide [periplasm] | several | - | - | -
Glucuronate transport in via proton symport (in),7-beta-OH-gliclazide-glucuronide, periplasmatic | 7-beta-OH-gliclazide-glucuronide [periplasm] + H+ [periplasm] => 7-beta-OH-gliclazide-glucuronide [cytosol] + H+ [cytosol] | several | - | - | -
beta-glucuronidase reaction product export,7-beta-OH-gliclazide, periplasmatic | 7-beta-OH-gliclazide [cytosol] => 7-beta-OH-gliclazide [periplasm] | several | - | - | -
7-beta-OH-gliclazide diffusion extracellular to periplasm | 7-beta-OH-gliclazide [extracellular space] <=> 7-beta-OH-gliclazide [periplasm] | several | - | - | -
7-Dehydrochenodeoxycholate diffusion extracellular to periplasm | 7-Dehydrochenodeoxycholate [extracellular space] <=> 7-Dehydrochenodeoxycholate [periplasm] | several | - | - | -
3alpha,12alpha-Dihydroxy-7-oxo-5beta-cholanate diffusion extracellular to periplasm | 3alpha,12alpha-Dihydroxy-7-oxo-5beta-cholanate [extracellular space] <=> 3alpha,12alpha-Dihydroxy-7-oxo-5beta-cholanate [periplasm] | several | - | - | -
Bile acid transport, 7-Dehydrocholate, periplasmatic | 3alpha,12alpha-Dihydroxy-7-oxo-5beta-cholanate [periplasm] + H+ [periplasm] <=> 3alpha,12alpha-Dihydroxy-7-oxo-5beta-cholanate [cytosol] + H+ [cytosol] | several | - | - | -
7-hydroxy-Efavirenz Glucuronide diffusion extracellular to periplasm | 7-hydroxy-Efavirenz Glucuronide [extracellular space] <=> 7-hydroxy-Efavirenz Glucuronide [periplasm] | several | - | - | -
Glucuronate transport in via proton symport 7-hydroxy-Efavirenz Glucuronide, periplasmatic | 7-hydroxy-Efavirenz Glucuronide [periplasm] + H+ [periplasm] => 7-hydroxy-Efavirenz Glucuronide [cytosol] + H+ [cytosol] | several | - | - | -
beta-glucuronidase reaction product export 7-hydroxy-Efavirenz, periplasmatic | 7-hydroxy-Efavirenz [cytosol] => 7-hydroxy-Efavirenz [periplasm] | several | - | - | -
7-hydroxy-Efavirenz diffusion extracellular to periplasm | 7-hydroxy-Efavirenz [extracellular space] <=> 7-hydroxy-Efavirenz [periplasm] | several | - | - | -
8,14-Dihydroxyefavirenz Glucuronide diffusion extracellular to periplasm | 8,14-Dihydroxyefavirenz Glucuronide [extracellular space] <=> 8,14-Dihydroxyefavirenz Glucuronide [periplasm] | several | - | - | -
Glucuronate transport in via proton symport 8 14-Dihydroxyefavirenz Glucuronide, periplasmatic | 8,14-Dihydroxyefavirenz Glucuronide [periplasm] + H+ [periplasm] => 8,14-Dihydroxyefavirenz Glucuronide [cytosol] + H+ [cytosol] | several | - | - | -
beta-glucuronidase reaction product export 8 14-Dihydroxyefavirenz, periplasmatic | 8,14-Dihydroxyefavirenz [cytosol] => 8,14-Dihydroxyefavirenz [periplasm] | several | - | - | -
8,14-Dihydroxyefavirenz diffusion extracellular to periplasm | 8,14-Dihydroxyefavirenz [extracellular space] <=> 8,14-Dihydroxyefavirenz [periplasm] | several | - | - | -
8-hydroxy-Efavirenz Glucuronide diffusion extracellular to periplasm | 8-hydroxy-Efavirenz Glucuronide [extracellular space] <=> 8-hydroxy-Efavirenz Glucuronide [periplasm] | several | - | - | -
Glucuronate transport in via proton symport 8-hydroxy-Efavirenz Glucuronide, periplasmatic | 8-hydroxy-Efavirenz Glucuronide [periplasm] + H+ [periplasm] => 8-hydroxy-Efavirenz Glucuronide [cytosol] + H+ [cytosol] | several | - | - | -
beta-glucuronidase reaction product export 8-hydroxy-Efavirenz, periplasmatic | 8-hydroxy-Efavirenz [cytosol] => 8-hydroxy-Efavirenz [periplasm] | several | - | - | -
8-hydroxy-Efavirenz diffusion extracellular to periplasm | 8-hydroxy-Efavirenz [extracellular space] <=> 8-hydroxy-Efavirenz [periplasm] | several | - | - | -
N-Acetyl-5-Aminosalicylic Acid permease, periplasmatic | N-Acetyl-5-Aminosalicylic Acid [cytosol] <=> N-Acetyl-5-Aminosalicylic Acid [periplasm] | several | - | - | -
N-Acetyl-5-Aminosalicylic Acid diffusion extracellular to periplasm | N-Acetyl-5-Aminosalicylic Acid [extracellular space] <=> N-Acetyl-5-Aminosalicylic Acid [periplasm] | several | - | - | -
acetaldehyde diffusion extracellular to periplasm | Acetaldehyde [extracellular space] <=> Acetaldehyde [periplasm] | several | - | - | -
Acetaldehyde Reversible Transport, periplasmatic | Acetaldehyde [periplasm] <=> Acetaldehyde [cytosol] | several | - | - | -
N-acetyl-D-glucosamine diffusion extracellular to periplasm | N-acetyl-D-glucosamine [extracellular space] <=> N-acetyl-D-glucosamine [periplasm] | several | - | - | -
N-Acetyl-D-glucosamine transport via PEP:Pyr PTS, periplasmatic | N-acetyl-D-glucosamine [periplasm] + Phosphoenolpyruvate [cytosol] => N-acetyl-D-glucosamine 6-phosphate(2-) [cytosol] + Pyruvate [cytosol] | several | - | - | -
N-Acetylisoniazid permease, periplasmatic | N-Acetylisoniazid [cytosol] <=> N-Acetylisoniazid [periplasm] | several | - | - | -
N-Acetylisoniazid diffusion extracellular to periplasm | N-Acetylisoniazid [extracellular space] <=> N-Acetylisoniazid [periplasm] | several | - | - | -
Acetaminophen glucuronide diffusion extracellular to periplasm | Acetaminophen glucuronide [extracellular space] <=> Acetaminophen glucuronide [periplasm] | several | - | - | -
Glucuronate transport in via proton symport Acetaminophen glucuronide, periplasmatic | Acetaminophen glucuronide [periplasm] + H+ [periplasm] => Acetaminophen glucuronide [cytosol] + H+ [cytosol] | several | - | - | -
Acetaminophen Glucuronide diffusion extracellular to periplasm | Acetaminophen Glucuronide [extracellular space] <=> Acetaminophen Glucuronide [periplasm] | several | - | - | -
Glucuronate transport in via proton symport Acetaminophen Glucuronide, periplasmatic | Acetaminophen Glucuronide [periplasm] + H+ [periplasm] => Acetaminophen Glucuronide [cytosol] + H+ [cytosol] | several | - | - | -
beta-glucuronidase reaction product export Acetaminophen, periplasmatic | acetaminophen/ paracetamol [cytosol] => acetaminophen/ paracetamol [periplasm] | several | - | - | -
acetaminophen/ paracetamol diffusion extracellular to periplasm | acetaminophen/ paracetamol [extracellular space] <=> acetaminophen/ paracetamol [periplasm] | several | - | - | -
Acetyl 4-Aminobenzoylglycine Glucuronide diffusion extracellular to periplasm | Acetyl 4-Aminobenzoylglycine Glucuronide [extracellular space] <=> Acetyl 4-Aminobenzoylglycine Glucuronide [periplasm] | several | - | - | -
Glucuronate transport in via proton symport Acetyl 4-Aminobenzoylglycine Glucuronide, periplasmatic | Acetyl 4-Aminobenzoylglycine Glucuronide [periplasm] + H+ [periplasm] => Acetyl 4-Aminobenzoylglycine Glucuronide [cytosol] + H+ [cytosol] | several | - | - | -
beta-glucuronidase reaction product export Acetyl 4-Aminobenzoylglycine, periplasmatic | Acetyl 4-Aminobenzoylglycine [cytosol] => Acetyl 4-Aminobenzoylglycine [periplasm] | several | - | - | -
Acetyl 4-Aminobenzoylglycine diffusion extracellular to periplasm | Acetyl 4-Aminobenzoylglycine [extracellular space] <=> Acetyl 4-Aminobenzoylglycine [periplasm] | several | - | - | -
acetate diffusion extracellular to periplasm | Acetate [extracellular space] <=> Acetate [periplasm] | several | - | - | -
acetate transporter, periplasmatic | Acetate [periplasm] <=> Acetate [cytosol] | several | - | - | -
Adenosine diffusion extracellular to periplasm | Adenosine [extracellular space] <=> Adenosine [periplasm] | several | - | - | -
Adenosine Transport Cnt3, periplasmatic | Adenosine [periplasm] + H+ [periplasm] <=> Adenosine [cytosol] + H+ [cytosol] | several | - | - | -
Adenosylcobalamin diffusion extracellular to periplasm | Adenosylcobalamin [extracellular space] <=> Adenosylcobalamin [periplasm] | several | - | - | -
Adenosylcobalamin transport via ABC system, periplasmatic | Adenosylcobalamin [periplasm] + ATP [cytosol] + H2O [cytosol] => Adenosylcobalamin [cytosol] + ADP [cytosol] + H+ [cytosol] + phosphate [cytosol] | several | - | - | -

Subsystem: Transport, periplasmatic